One subsystem of 1403335.5 (emmamglass/Bacterial_Pathogens_GENRE_Database), a genome-scale metabolic model of Porphyromonas gingivalis 381: 9 reactions and 10 genes.
The model file names no subsystems; reactions are grouped by the subsystem or pathway that their identifiers have in BiGG, VMH, KEGG or MetaCyc, so a group may be only a fragment of its pathway.
Identifiers like pgn:PGN_0713 are KEGG genes, often of other species, which seem to stand in for this genome's matching genes.

1. N6-(L-1,3-Dicarboxypropyl)-L-Lysine:Nad+ Oxidoreductase (L-Lysine-Forming), EC 1.5.1.7
   Saccharopine + H2O + NAD <-> 2-Oxoglutarate + L-Lysine + NADH + H+  (cytosol)
   Genes: pgn:PGN_0713

2. 2-Aminoadipic Aminotransferase, EC 2.6.1.39
   L-2-Aminoadipate + 2-Oxoglutarate <-> 2-Oxoadipate + L-Glutamate  (cytosol)
   Genes: has:Halsa_2304

3. (S)-2,3,4,5-tetrahydropyridine-2,6-dicarboxylate:NAD(P)+ oxidoreductase, EC 1.3.1.26
   tetrahydrodipicolinate + NAD <-> Dihydrodipicolinate + NADH + H+  (cytosol)
   Genes: pgi:PG_2002

4. (S)-2,3,4,5-tetrahydropyridine-2,6-dicarboxylate:NAD(P)+ oxidoreductase, EC 1.3.1.26
   NADP + tetrahydrodipicolinate <-> NADPH + H+ + Dihydrodipicolinate  (cytosol)
   Genes: pgi:PG_2002

5. Udp-N-Acetylmuramoyl-L-Alanyl-D-Glutamate:(L)-Meso-2,6-Diaminoheptanedioate Gamma-Ligase (Adp-Forming), EC 6.3.2.13
   meso-2,6-Diaminopimelate + ATP + UDP-N-acetylmuramoyl-L-alanyl-D-glutamate -> UDP-N-acetylmuramoyl-L-alanyl-D-gamma-glutamyl-meso-2-6-diaminopimelate + ADP + Phosphate + H+  (cytosol)
   Genes: pgn:PGN_0623

6. UDP-N-acetylmuramoyl-L-alanyl-D-glutamyl-meso-2,6-diaminopimeloyl-D-alanyl-D-alanine synthetase, EC 6.3.2.10, 6.3.2.15
   Ala-Ala + ATP + UDP-N-acetylmuramoyl-L-alanyl-D-gamma-glutamyl-meso-2-6-diaminopimelate <-> UDP-N-acetylmuramoyl-L-alanyl-D-glutamyl-6-carboxy-L-lysyl-D-alanyl- D-alanine + ADP + Phosphate + H+  (cytosol)
   Genes: net:Neut_0908 or pgn:PGN_1203 or hmo:HM1_1592

7. N-Succinyl-LL-2,6-diaminoheptanedioate amidohydrolase, EC 3.5.1.18
   N-Succinyl-L-2,6-diaminopimelate + H2O <-> LL-2,6-Diaminopimelate + Succinate  (cytosol)
   Genes: sda:GGS_0373

8. DAP-decarboxylase, EC 4.1.1.20
   H+ + meso-2,6-Diaminopimelate -> CO2 + L-Lysine  (cytosol)
   Genes: pgn:PGN_0100

9. meso-2,6-diaminoheptanedioate:NADP+ oxidoreductase (deaminating), EC 1.4.1.16
   H2O + NADP + meso-2,6-Diaminopimelate <-> L-2-Amino-6-oxopimelate + NADPH + NH3 + H+  (cytosol)
   Genes: pgn:PGN_0830

Subsystem: Lysine biosynthesis